A KEGG organism pathway
Organism: Brucella suis bv. 2 PT09172 (Prokaryotes > Bacteria > Alphaproteobacteria > Brucella)
The steps and any description are KEGG's general ones. This genome's genes are matched to them by orthology.

## Reaction sequence 1
(1) Pyruvate => (S)-2-Acetolactate. (S)-2-Acetolactate + CO2 <=> 2 Pyruvate (R00226, EC 2.2.1.6). Catalysed by acetolactate synthase I/II/III large subunit: ilvB (BSPT2_I1404), BSPT2_II0892; acetolactate synthase I/III small subunit: BSPT2_I1403.
(2) (S)-2-Acetolactate <=> 3-Hydroxy-3-methyl-2-oxobutanoic acid (R05071, EC 1.1.1.86). Catalysed by ketol-acid reductoisomerase: BSPT2_I1396.
(3) 3-Hydroxy-3-methyl-2-oxobutanoic acid => (R)-2,3-Dihydroxy-3-methylbutanoate. (R)-2,3-Dihydroxy-3-methylbutanoate + NADP+ <=> 3-Hydroxy-3-methyl-2-oxobutanoic acid + NADPH + H+ (R04440, EC 1.1.1.86). Catalysed by ketol-acid reductoisomerase: BSPT2_I1396.
* Alternative to steps 2-3: (S)-2-Acetolactate => (R)-2,3-Dihydroxy-3-methylbutanoate. (R)-2,3-Dihydroxy-3-methylbutanoate + NADP+ <=> (S)-2-Acetolactate + NADPH + H+ (R04439, EC 1.1.1.86). Catalysed by ketol-acid reductoisomerase: BSPT2_I1396.
(4) (R)-2,3-Dihydroxy-3-methylbutanoate => 3-Methyl-2-oxobutanoic acid. (R)-2,3-Dihydroxy-3-methylbutanoate <=> 3-Methyl-2-oxobutanoic acid + H2O (R04441, EC 4.2.1.9). Catalysed by dihydroxy-acid dehydratase: ilvD (BSPT2_I0095).
(5) 3-Methyl-2-oxobutanoic acid <=> L-Valine. L-Valine + 2-Oxoglutarate <=> 3-Methyl-2-oxobutanoic acid + L-Glutamate (R01214, EC 2.6.1.42). Catalysed by branched-chain amino acid aminotransferase: BSPT2_II0610.
(6) New starting compound: 2-Oxobutanoate => (S)-2-Aceto-2-hydroxybutanoate. Pyruvate + 2-Oxobutanoate <=> (S)-2-Aceto-2-hydroxybutanoate + CO2 (R08648, EC 2.2.1.6). Catalysed by acetolactate synthase I/II/III large subunit: ilvB, BSPT2_II0892; acetolactate synthase I/III small subunit: BSPT2_I1403.
(7) (S)-2-Aceto-2-hydroxybutanoate <=> (R)-3-Hydroxy-3-methyl-2-oxopentanoate (R05069, EC 1.1.1.86). Catalysed by ketol-acid reductoisomerase: BSPT2_I1396.
(8) (R)-3-Hydroxy-3-methyl-2-oxopentanoate => (R)-2,3-Dihydroxy-3-methylpentanoate. (R)-2,3-Dihydroxy-3-methylpentanoate + NADP+ <=> (R)-3-Hydroxy-3-methyl-2-oxopentanoate + NADPH + H+ (R05068, EC 1.1.1.86). Catalysed by ketol-acid reductoisomerase: BSPT2_I1396.
(9) (R)-2,3-Dihydroxy-3-methylpentanoate => (S)-3-Methyl-2-oxopentanoic acid. (R)-2,3-Dihydroxy-3-methylpentanoate <=> (S)-3-Methyl-2-oxopentanoic acid + H2O (R05070, EC 4.2.1.9). Catalysed by dihydroxy-acid dehydratase: ilvD.
(10) (S)-3-Methyl-2-oxopentanoic acid <=> L-Isoleucine. L-Isoleucine + 2-Oxoglutarate <=> (S)-3-Methyl-2-oxopentanoic acid + L-Glutamate (R02199, EC 2.6.1.42). Catalysed by branched-chain amino acid aminotransferase: BSPT2_II0610.

## Reaction sequence 2
(1) L-Aspartate => 4-Phospho-L-aspartate. ATP + L-Aspartate <=> ADP + 4-Phospho-L-aspartate (R00480, EC 2.7.2.4). Catalysed by aspartate kinase: BSPT2_I1673.
(2) 4-Phospho-L-aspartate => L-Aspartate 4-semialdehyde. L-Aspartate 4-semialdehyde + Orthophosphate + NADP+ <=> 4-Phospho-L-aspartate + NADPH + H+ (R02291, EC 1.2.1.11). Catalysed by aspartate-semialdehyde dehydrogenase: asd (BSPT2_II0828).
(3) L-Aspartate 4-semialdehyde => (2S,4S)-4-Hydroxy-2,3,4,5-tetrahydrodipicolinate. L-Aspartate 4-semialdehyde + Pyruvate <=> (2S,4S)-4-Hydroxy-2,3,4,5-tetrahydrodipicolinate + H2O (R10147, EC 4.3.3.7). Catalysed by 4-hydroxy-tetrahydrodipicolinate synthase: dapA (BSPT2_I1059), BSPT2_II0361.
(4) (2S,4S)-4-Hydroxy-2,3,4,5-tetrahydrodipicolinate => 2,3,4,5-Tetrahydrodipicolinate. 2,3,4,5-Tetrahydrodipicolinate + NAD+ + H2O <=> (2S,4S)-4-Hydroxy-2,3,4,5-tetrahydrodipicolinate + NADH + H+ (R04198, EC 1.17.1.8). Catalysed by 4-hydroxy-tetrahydrodipicolinate reductase: dapB (BSPT2_II1004). Alternatively: 2,3,4,5-Tetrahydrodipicolinate + NADP+ + H2O <=> (2S,4S)-4-Hydroxy-2,3,4,5-tetrahydrodipicolinate + NADPH + H+ (R04199, EC 1.17.1.8). Catalysed by 4-hydroxy-tetrahydrodipicolinate reductase: dapB.
(5) 2,3,4,5-Tetrahydrodipicolinate => N-Succinyl-2-L-amino-6-oxoheptanedioate. Succinyl-CoA + 2,3,4,5-Tetrahydrodipicolinate + H2O <=> CoA + N-Succinyl-2-L-amino-6-oxoheptanedioate (R04365, EC 2.3.1.117). Catalysed by 2,3,4,5-tetrahydropyridine-2,6-dicarboxylate N-succinyltransferase: dapD (BSPT2_II0983).
(6) N-Succinyl-2-L-amino-6-oxoheptanedioate => N-Succinyl-LL-2,6-diaminoheptanedioate. N-Succinyl-LL-2,6-diaminoheptanedioate + 2-Oxoglutarate <=> N-Succinyl-2-L-amino-6-oxoheptanedioate + L-Glutamate (R04475, EC 2.6.1.17). Catalysed by acetylornithine/N-succinyldiaminopimelate aminotransferase: argD (BSPT2_I0320).
(7) N-Succinyl-LL-2,6-diaminoheptanedioate => LL-2,6-Diaminoheptanedioate. N-Succinyl-LL-2,6-diaminoheptanedioate + H2O <=> Succinate + LL-2,6-Diaminoheptanedioate (R02734, EC 3.5.1.18). Catalysed by succinyl-diaminopimelate desuccinylase: dapE (BSPT2_II0985).
(8) LL-2,6-Diaminoheptanedioate <=> meso-2,6-Diaminoheptanedioate (R02735, EC 5.1.1.7). Catalysed by diaminopimelate epimerase: dapF (BSPT2_I1733).
(9) meso-2,6-Diaminoheptanedioate => L-Lysine. meso-2,6-Diaminoheptanedioate <=> L-Lysine + CO2 (R00451, EC 4.1.1.20). Catalysed by diaminopimelate decarboxylase: BSPT2_I1784.

## Reaction sequence 3
(1) 5-Phospho-alpha-D-ribose 1-diphosphate => 1-(5-Phospho-D-ribosyl)-ATP. 1-(5-Phospho-D-ribosyl)-ATP + Diphosphate <=> ATP + 5-Phospho-alpha-D-ribose 1-diphosphate (R01071, EC 2.4.2.17). Catalysed by ATP phosphoribosyltransferase: BSPT2_II0151; ATP phosphoribosyltransferase regulatory subunit: BSPT2_II0150.
(2) 1-(5-Phospho-D-ribosyl)-ATP => Phosphoribosyl-AMP. 1-(5-Phospho-D-ribosyl)-ATP + H2O <=> Phosphoribosyl-AMP + Diphosphate (R04035, EC 3.6.1.31). Catalysed by phosphoribosyl-ATP pyrophosphohydrolase: BSPT2_I1887.
(3) Phosphoribosyl-AMP => 5-(5-Phospho-D-ribosylaminoformimino)-1-(5-phosphoribosyl)-imidazole-4-carboxamide. Phosphoribosyl-AMP + H2O <=> 5-(5-Phospho-D-ribosylaminoformimino)-1-(5-phosphoribosyl)-imidazole-4-carboxamide (R04037, EC 3.5.4.19). Catalysed by phosphoribosyl-AMP cyclohydrolase: hisI (BSPT2_I0623).
(4) 5-(5-Phospho-D-ribosylaminoformimino)-1-(5-phosphoribosyl)-imidazole-4-carboxamide <=> N-(5'-Phospho-D-1'-ribulosylformimino)-5-amino-1-(5''-phospho-D-ribosyl)-4-imidazolecarboxamide (R04640, EC 5.3.1.16). Catalysed by phosphoribosylformimino-5-aminoimidazole carboxamide ribotide isomerase: BSPT2_I1885.
(5) N-(5'-Phospho-D-1'-ribulosylformimino)-5-amino-1-(5''-phospho-D-ribosyl)-4-imidazolecarboxamide => D-erythro-1-(Imidazol-4-yl)glycerol 3-phosphate. N-(5'-Phospho-D-1'-ribulosylformimino)-5-amino-1-(5''-phospho-D-ribosyl)-4-imidazolecarboxamide + L-Glutamine <=> D-erythro-1-(Imidazol-4-yl)glycerol 3-phosphate + 1-(5'-Phosphoribosyl)-5-amino-4-imidazolecarboxamide + L-Glutamate (R04558, EC 4.3.2.10). Catalysed by imidazole glycerol-phosphate synthase subunit HisF: hisF (BSPT2_I1886); imidazole glycerol-phosphate synthase subunit HisH: hisH (BSPT2_I1884).
(6) D-erythro-1-(Imidazol-4-yl)glycerol 3-phosphate => 3-(Imidazol-4-yl)-2-oxopropyl phosphate. D-erythro-1-(Imidazol-4-yl)glycerol 3-phosphate <=> 3-(Imidazol-4-yl)-2-oxopropyl phosphate + H2O (R03457, EC 4.2.1.19). Catalysed by imidazoleglycerol-phosphate dehydratase: hisB (BSPT2_I1882).
(7) 3-(Imidazol-4-yl)-2-oxopropyl phosphate => L-Histidinol phosphate. L-Histidinol phosphate + 2-Oxoglutarate <=> 3-(Imidazol-4-yl)-2-oxopropyl phosphate + L-Glutamate (R03243, EC 2.6.1.9). Catalysed by histidinol-phosphate aminotransferase: hisC (BSPT2_I1069), hisC (BSPT2_I1788).
(8) L-Histidinol phosphate => L-Histidinol. L-Histidinol phosphate + H2O <=> L-Histidinol + Orthophosphate (R03013, EC 3.1.3.15). Catalysed by histidinol-phosphatase: BSPT2_II0015.
(9) L-Histidinol => L-Histidinal. L-Histidinol + NAD+ <=> L-Histidinal + NADH + H+ (R03012, EC 1.1.1.23). Catalysed by histidinol dehydrogenase: hisD (BSPT2_I0276).
(10) L-Histidinal => L-Histidine. L-Histidinal + H2O + NAD+ <=> L-Histidine + NADH + H+ (R01163, EC 1.1.1.23). Catalysed by histidinol dehydrogenase: hisD.

## Reaction sequence 4
(1) Phosphoenolpyruvate + D-Erythrose 4-phosphate => 2-Dehydro-3-deoxy-D-arabino-heptonate 7-phosphate. Phosphoenolpyruvate + D-Erythrose 4-phosphate + H2O <=> 2-Dehydro-3-deoxy-D-arabino-heptonate 7-phosphate + Orthophosphate (R01826, EC 2.5.1.54). Catalysed by 3-deoxy-7-phosphoheptulonate synthase: BSPT2_I0689.
(2) 2-Dehydro-3-deoxy-D-arabino-heptonate 7-phosphate => 3-Dehydroquinate. 2-Dehydro-3-deoxy-D-arabino-heptonate 7-phosphate <=> 3-Dehydroquinate + Orthophosphate (R03083, EC 4.2.3.4). Catalysed by 3-dehydroquinate synthase: aroB (BSPT2_I1827).
(3) 3-Dehydroquinate => 3-Dehydroshikimate. 3-Dehydroquinate <=> 3-Dehydroshikimate + H2O (R03084, EC 4.2.1.10). Catalysed by 3-dehydroquinate dehydratase II: aroQ (BSPT2_I0792).
(4) 3-Dehydroshikimate => Shikimate. Shikimate + NADP+ <=> 3-Dehydroshikimate + NADPH + H+ (R02413, EC 1.1.1.25). Catalysed by shikimate dehydrogenase: aroE (BSPT2_I1867).
(5) Shikimate => Shikimate 3-phosphate. ATP + Shikimate <=> ADP + Shikimate 3-phosphate (R02412, EC 2.7.1.71). Catalysed by shikimate kinase: BSPT2_I1828.
(6) Shikimate 3-phosphate => 5-O-(1-Carboxyvinyl)-3-phosphoshikimate. Phosphoenolpyruvate + Shikimate 3-phosphate <=> Orthophosphate + 5-O-(1-Carboxyvinyl)-3-phosphoshikimate (R03460, EC 2.5.1.19). Catalysed by 3-phosphoshikimate 1-carboxyvinyltransferase: aroA (BSPT2_I0020).
(7) 5-O-(1-Carboxyvinyl)-3-phosphoshikimate => Chorismate. 5-O-(1-Carboxyvinyl)-3-phosphoshikimate <=> Chorismate + Orthophosphate (R01714, EC 4.2.3.5). Catalysed by chorismate synthase: BSPT2_I1271.

## Reaction sequence 5
(1) Chorismate => Anthranilate. Chorismate + Ammonia <=> Anthranilate + Pyruvate + H2O (R00985, EC 4.1.3.27). Catalysed by anthranilate synthase: BSPT2_I1587. Alternatively: Chorismate + L-Glutamine <=> Anthranilate + Pyruvate + L-Glutamate (R00986, EC 4.1.3.27). Catalysed by anthranilate synthase: BSPT2_I1587.
(2) Anthranilate => N-(5-Phospho-D-ribosyl)anthranilate. N-(5-Phospho-D-ribosyl)anthranilate + Diphosphate <=> Anthranilate + 5-Phospho-alpha-D-ribose 1-diphosphate (R01073, EC 2.4.2.18). Catalysed by anthranilate phosphoribosyltransferase: trpD (BSPT2_I0559).
(3) N-(5-Phospho-D-ribosyl)anthranilate <=> 1-(2-Carboxyphenylamino)-1-deoxy-D-ribulose 5-phosphate (R03509, EC 5.3.1.24). Catalysed by phosphoribosylanthranilate isomerase: BSPT2_I1911.
(4) 1-(2-Carboxyphenylamino)-1-deoxy-D-ribulose 5-phosphate => Indoleglycerol phosphate. 1-(2-Carboxyphenylamino)-1-deoxy-D-ribulose 5-phosphate <=> Indoleglycerol phosphate + CO2 + H2O (R03508, EC 4.1.1.48). Catalysed by indole-3-glycerol phosphate synthase: trpC (BSPT2_I0558).
(5) Indoleglycerol phosphate => L-Tryptophan. L-Serine + Indoleglycerol phosphate <=> L-Tryptophan + D-Glyceraldehyde 3-phosphate + H2O (R02722, EC 4.2.1.20). Catalysed by tryptophan synthase alpha chain: trpA (BSPT2_I1908); tryptophan synthase beta chain: BSPT2_I1910.

## Reaction sequence 6
(1) Glycerone phosphate <=> D-Glyceraldehyde 3-phosphate. D-Glyceraldehyde 3-phosphate <=> Glycerone phosphate (R01015, EC 5.3.1.1). Catalysed by triosephosphate isomerase (TIM): tpiA (BSPT2_I0561).
(2) D-Glyceraldehyde 3-phosphate <=> 3-Phospho-D-glyceroyl phosphate. D-Glyceraldehyde 3-phosphate + Orthophosphate + NAD+ <=> 3-Phospho-D-glyceroyl phosphate + NADH + H+ (R01061, EC 1.2.1.12). Catalysed by glyceraldehyde 3-phosphate dehydrogenase (phosphorylating): gap (BSPT2_II1165).
(3) 3-Phospho-D-glyceroyl phosphate <=> 3-Phospho-D-glycerate. ATP + 3-Phospho-D-glycerate <=> ADP + 3-Phospho-D-glyceroyl phosphate (R01512, EC 2.7.2.3). Catalysed by phosphoglycerate kinase: BSPT2_II1166.
(4) 3-Phospho-D-glycerate <=> 2-Phospho-D-glycerate. 2-Phospho-D-glycerate <=> 3-Phospho-D-glycerate (R01518, EC 5.4.2.11). Catalysed by 2,3-bisphosphoglycerate-dependent phosphoglycerate mutase: BSPT2_II1005.
(5) 2-Phospho-D-glycerate <=> Phosphoenolpyruvate. 2-Phospho-D-glycerate <=> Phosphoenolpyruvate + H2O (R00658, EC 4.2.1.11). Catalysed by enolase 1/2/3: BSPT2_I0566.
(6) Phosphoenolpyruvate => Pyruvate. ATP + Pyruvate <=> ADP + Phosphoenolpyruvate (R00200, EC 2.7.1.40). Catalysed by pyruvate kinase: pyk (BSPT2_II1186).

## Reaction sequence 7
(1) L-Aspartate => 4-Phospho-L-aspartate. Reaction R00480 (BSPT2_I1673), as in step 1 of reaction sequence 2.
(2) 4-Phospho-L-aspartate => L-Aspartate 4-semialdehyde. Reaction R02291 (asd), as in step 2 of reaction sequence 2.
(3) L-Aspartate 4-semialdehyde => L-Homoserine. L-Homoserine + NAD+ <=> L-Aspartate 4-semialdehyde + NADH + H+ (R01773, EC 1.1.1.3). Catalysed by homoserine dehydrogenase: BSPT2_I0422. Alternatively: L-Homoserine + NADP+ <=> L-Aspartate 4-semialdehyde + NADPH + H+ (R01775, EC 1.1.1.3). Catalysed by homoserine dehydrogenase: BSPT2_I0422.
(4) L-Homoserine => O-Phospho-L-homoserine. ATP + L-Homoserine <=> ADP + O-Phospho-L-homoserine (R01771, EC 2.7.1.39). Catalysed by homoserine kinase type II: thrB (BSPT2_I1225).
(5) O-Phospho-L-homoserine => L-Threonine. O-Phospho-L-homoserine + H2O <=> L-Threonine + Orthophosphate (R01466, EC 4.2.3.1). Catalysed by threonine synthase: thrC (BSPT2_I1217).

## Reaction sequence 8
(1) L-Glutamate => N-Acetyl-L-glutamate. Acetyl-CoA + L-Glutamate <=> CoA + N-Acetyl-L-glutamate (R00259, EC 2.3.1.1). Catalysed by glutamate N-acetyltransferase / amino-acid N-acetyltransferase: argJ (BSPT2_I1742).
(2) N-Acetyl-L-glutamate => N-Acetyl-L-glutamate 5-phosphate. ATP + N-Acetyl-L-glutamate <=> ADP + N-Acetyl-L-glutamate 5-phosphate (R02649, EC 2.7.2.8). Catalysed by acetylglutamate kinase: argB (BSPT2_II0980).
(3) N-Acetyl-L-glutamate 5-phosphate => N-Acetyl-L-glutamate 5-semialdehyde. N-Acetyl-L-glutamate 5-semialdehyde + Orthophosphate + NADP+ <=> N-Acetyl-L-glutamate 5-phosphate + NADPH + H+ (R03443, EC 1.2.1.38). Catalysed by N-acetyl-gamma-glutamyl-phosphate reductase: argC (BSPT2_I0916).
(4) N-Acetyl-L-glutamate 5-semialdehyde => N-Acetylornithine. N-Acetylornithine + 2-Oxoglutarate <=> N-Acetyl-L-glutamate 5-semialdehyde + L-Glutamate (R02283, EC 2.6.1.11). Catalysed by acetylornithine/N-succinyldiaminopimelate aminotransferase: argD.
(5) N-Acetylornithine => L-Ornithine. N-Acetylornithine + L-Glutamate <=> L-Ornithine + N-Acetyl-L-glutamate (R02282, EC 2.3.1.35). Catalysed by glutamate N-acetyltransferase / amino-acid N-acetyltransferase: argJ.

## Reaction sequence 9
(1) D-Fructose 6-phosphate + D-Glyceraldehyde 3-phosphate <=> D-Erythrose 4-phosphate + D-Xylulose 5-phosphate (R01067, EC 2.2.1.1). Catalysed by transketolase: tkt (BSPT2_II1164).
(2) D-Erythrose 4-phosphate + D-Fructose 6-phosphate <=> Sedoheptulose 7-phosphate + D-Glyceraldehyde 3-phosphate. Sedoheptulose 7-phosphate + D-Glyceraldehyde 3-phosphate <=> D-Erythrose 4-phosphate + D-Fructose 6-phosphate (R08575, EC 2.2.1.2). Catalysed by transaldolase: talC (BSPT2_II1237).
(3) Sedoheptulose 7-phosphate + D-Glyceraldehyde 3-phosphate <=> D-Ribose 5-phosphate + D-Xylulose 5-phosphate (R01641, EC 2.2.1.1). Catalysed by transketolase: tkt.
(4) D-Xylulose 5-phosphate <=> D-Ribulose 5-phosphate. D-Ribulose 5-phosphate <=> D-Xylulose 5-phosphate (R01529, EC 5.1.3.1). Catalysed by ribulose-phosphate 3-epimerase: BSPT2_I0857.
(5) D-Ribulose 5-phosphate <=> D-Ribose 5-phosphate. D-Ribose 5-phosphate <=> D-Ribulose 5-phosphate (R01056, EC 5.3.1.6). Catalysed by ribose 5-phosphate isomerase A: rpiA (BSPT2_I0692).

## Reaction sequence 10
(1) 3-Phospho-D-glycerate <=> 3-Phosphonooxypyruvate. 3-Phospho-D-glycerate + NAD+ <=> 3-Phosphonooxypyruvate + NADH + H+ (R01513, EC 1.1.1.95). Catalysed by D-3-phosphoglycerate dehydrogenase / 2-oxoglutarate reductase: BSPT2_II0412, serA (BSPT2_II1122).
(2) 3-Phosphonooxypyruvate <=> O-Phospho-L-serine. O-Phospho-L-serine + 2-Oxoglutarate <=> 3-Phosphonooxypyruvate + L-Glutamate (R04173, EC 2.6.1.52). Catalysed by phosphoserine aminotransferase: BSPT2_II1124.
(3) O-Phospho-L-serine => L-Serine. O-Phospho-L-serine + H2O <=> L-Serine + Orthophosphate (R00582, EC 3.1.3.3). Catalysed by phosphoserine phosphatase: serB (BSPT2_I1407).

## Reaction sequence 11
(1) Oxaloacetate + Acetyl-CoA => Citrate. Citrate + CoA <=> Acetyl-CoA + H2O + Oxaloacetate (R00351, EC 2.3.3.1). Catalysed by citrate synthase: gltA (BSPT2_I0551).
(2) Citrate => Isocitrate. Citrate <=> cis-Aconitate + H2O (R01325, EC 4.2.1.3). Catalysed by aconitate hydratase: BSPT2_I0088. Then: Isocitrate <=> cis-Aconitate + H2O (R01900, EC 4.2.1.3). Catalysed by aconitate hydratase: BSPT2_I0088. Alternatively: Citrate <=> Isocitrate (R01324, EC 4.2.1.3). Catalysed by aconitate hydratase: BSPT2_I0088.
(3) Isocitrate => 2-Oxoglutarate. Isocitrate + NADP+ <=> Oxalosuccinate + NADPH + H+ (R01899, EC 1.1.1.42). Catalysed by isocitrate dehydrogenase: BSPT2_I0501. Then: Oxalosuccinate <=> 2-Oxoglutarate + CO2 (R00268, EC 1.1.1.42). Catalysed by isocitrate dehydrogenase: BSPT2_I0501. Alternatively: Isocitrate + NADP+ <=> 2-Oxoglutarate + CO2 + NADPH + H+ (R00267, EC 1.1.1.42). Catalysed by isocitrate dehydrogenase: BSPT2_I0501.

## Reaction sequence 12
(1) L-Glutamate => L-Glutamyl 5-phosphate. ATP + L-Glutamate <=> ADP + L-Glutamyl 5-phosphate (R00239, EC 2.7.2.11). Catalysed by glutamate 5-kinase: BSPT2_II1279.
(2) L-Glutamyl 5-phosphate => L-Glutamate 5-semialdehyde. L-Glutamate 5-semialdehyde + Orthophosphate + NADP+ <=> L-Glutamyl 5-phosphate + NADPH + H+ (R03313, EC 1.2.1.41). Catalysed by glutamate-5-semialdehyde dehydrogenase: proA (BSPT2_II1278).
(3) L-Glutamate 5-semialdehyde => (S)-1-Pyrroline-5-carboxylate. L-Glutamate 5-semialdehyde <=> (S)-1-Pyrroline-5-carboxylate + H2O (R03314). Non-enzymatic.
(4) (S)-1-Pyrroline-5-carboxylate => L-Proline. L-Proline + NADP+ <=> (S)-1-Pyrroline-5-carboxylate + NADPH + H+ (R01251, EC 1.5.1.2). Catalysed by pyrroline-5-carboxylate reductase: BSPT2_II0722.

## Reaction sequence 13
(1) Carbamoyl phosphate + L-Ornithine => L-Citrulline. Carbamoyl phosphate + L-Ornithine <=> Orthophosphate + L-Citrulline (R01398, EC 2.1.3.3). Catalysed by ornithine carbamoyltransferase: argF (BSPT2_I0321).
(2) L-Citrulline + L-Aspartate => N-(L-Arginino)succinate. ATP + L-Citrulline + L-Aspartate <=> AMP + Diphosphate + N-(L-Arginino)succinate (R01954, EC 6.3.4.5). Catalysed by argininosuccinate synthase: BSPT2_I0070.
(3) N-(L-Arginino)succinate => L-Arginine + Fumarate. N-(L-Arginino)succinate <=> Fumarate + L-Arginine (R01086, EC 4.3.2.1). Catalysed by argininosuccinate lyase: argH (BSPT2_I1782).

## Reaction sequence 14
(1) L-Serine => O-Acetyl-L-serine. L-Serine + Acetyl-CoA <=> O-Acetyl-L-serine + CoA (R00586, EC 2.3.1.30). Catalysed by serine O-acetyltransferase: BSPT2_I0436.
(2) O-Acetyl-L-serine + Hydrogen sulfide => L-Cysteine. O-Acetyl-L-serine + Hydrogen sulfide <=> L-Cysteine + Acetate (R00897, EC 2.5.1.47). Catalysed by cysteine synthase: BSPT2_I0647, BSPT2_I1768.

## Reaction sequence 15 (genes listed for only part of it)
(1) L-Aspartate => 4-Phospho-L-aspartate. Reaction R00480 (BSPT2_I1673), as in step 1 of reaction sequence 2.
(2) 4-Phospho-L-aspartate => L-Aspartate 4-semialdehyde. Reaction R02291 (asd), as in step 2 of reaction sequence 2.
(3) L-Aspartate 4-semialdehyde => L-Homoserine. Reaction R01773 (BSPT2_I0422), as in step 3 of reaction sequence 7. Alternatively: Reaction R01775 (BSPT2_I0422), as in step 3 of reaction sequence 7.
(4) L-Homoserine => O-Succinyl-L-homoserine. Succinyl-CoA + L-Homoserine <=> CoA + O-Succinyl-L-homoserine (R01777, EC 2.3.1.46). Catalysed by homoserine O-succinyltransferase/O-acetyltransferase: metA (BSPT2_II0445).
(5) O-Succinyl-L-homoserine => L-Cystathionine. Reaction R03260. No gene is listed for this step.
(6) From the product of step 3: L-Homoserine => O-Phospho-L-homoserine. Reaction R01771 (thrB), as in step 4 of reaction sequence 7.
(7) O-Phospho-L-homoserine => L-Cystathionine. Reaction R13363. No gene is listed for this step.
(8) L-Cystathionine => L-Homocysteine. L-Cystathionine + H2O <=> L-Homocysteine + Ammonia + Pyruvate (R01286, EC 4.4.1.13). Catalysed by cysteine-S-conjugate beta-lyase: metC (BSPT2_I0964).
(9) L-Homocysteine => L-Methionine. 5-Methyltetrahydrofolate + L-Homocysteine <=> Tetrahydrofolate + L-Methionine (R00946, EC 2.1.1.13). Catalysed by 5-methyltetrahydrofolate--homocysteine methyltransferase: BSPT2_I0190.

## Reaction sequence 16
(1) Chorismate <=> Prephenate (R01715, EC 5.4.99.5). Catalysed by chorismate mutase: BSPT2_II1259.
(2) Prephenate => Phenylpyruvate. Prephenate <=> Phenylpyruvate + H2O + CO2 (R01373, EC 4.2.1.51). Catalysed by prephenate dehydratase: BSPT2_I0032.
(3) Phenylpyruvate => L-Phenylalanine. L-Phenylalanine + 2-Oxoglutarate <=> Phenylpyruvate + L-Glutamate (R00694, EC 2.6.1.1, 2.6.1.9). Catalysed by aspartate aminotransferase: BSPT2_I1511; histidinol-phosphate aminotransferase: hisC.

## Reaction sequence 17 (genes listed for only part of it)
(1) Pyruvate => (R)-2-Methylmalate. Reaction R07399. No gene is listed for this step.
(2) (R)-2-Methylmalate => 2-Methylmaleate. (R)-2-Methylmalate <=> 2-Methylmaleate + H2O (R03896, EC 4.2.1.35). Catalysed by 3-isopropylmalate/(R)-2-methylmalate dehydratase large subunit: leuC (BSPT2_I1707); 3-isopropylmalate/(R)-2-methylmalate dehydratase small subunit: BSPT2_II0824.
(3) 2-Methylmaleate => D-erythro-3-Methylmalate. 2-Methylmaleate + H2O <=> D-erythro-3-Methylmalate (R03898, EC 4.2.1.35). Catalysed by 3-isopropylmalate/(R)-2-methylmalate dehydratase large subunit: leuC; 3-isopropylmalate/(R)-2-methylmalate dehydratase small subunit: BSPT2_II0824.
(4) D-erythro-3-Methylmalate => 2-Oxobutanoate. 2-Oxobutanoate + CO2 + NADH + H+ <=> D-erythro-3-Methylmalate + NAD+ (R00994, EC 1.1.1.85). Catalysed by 3-isopropylmalate dehydrogenase: leuB (BSPT2_II0832).

## Further reactions
* L-Threonine => 2-Oxobutanoate. L-Threonine <=> 2-Oxobutanoate + Ammonia (R00996, EC 4.3.1.19). Catalysed by threonine dehydratase: BSPT2_I0649.
* L-Methionine => S-Adenosyl-L-methionine. Orthophosphate + Diphosphate + S-Adenosyl-L-methionine <=> ATP + L-Methionine + H2O (R00177, EC 2.5.1.6). Catalysed by S-adenosylmethionine synthetase: BSPT2_I1959.
* S-Adenosyl-L-homocysteine => S-Ribosyl-L-homocysteine. S-Adenosyl-L-homocysteine + H2O <=> S-Ribosyl-L-homocysteine + Adenine (R00194, EC 3.2.2.9). Catalysed by adenosylhomocysteine nucleosidase: BSPT2_II0318.
* L-Arginine => L-Ornithine + Urea. L-Arginine + H2O <=> L-Ornithine + Urea (R00551, EC 3.5.3.1). Catalysed by arginase: BSPT2_II0843.
* D-Fructose 1,6-bisphosphate <=> D-Glyceraldehyde 3-phosphate. D-Fructose 1,6-bisphosphate <=> Glycerone phosphate + D-Glyceraldehyde 3-phosphate (R01068, EC 4.1.2.13). Catalysed by fructose-bisphosphate aldolase, class II: fba (BSPT2_II0814).
* Prephenate => 3-(4-Hydroxyphenyl)pyruvate. Prephenate + NAD+ <=> 3-(4-Hydroxyphenyl)pyruvate + CO2 + NADH + H+ (R01728, EC 1.3.1.12). Catalysed by cyclohexadieny/prephenate dehydrogenase: BSPT2_I1789.
* 3-(4-Hydroxyphenyl)pyruvate => L-Tyrosine. L-Tyrosine + 2-Oxoglutarate <=> 3-(4-Hydroxyphenyl)pyruvate + L-Glutamate (R00734, EC 2.6.1.1, 2.6.1.9). Catalysed by aspartate aminotransferase: BSPT2_I1511; histidinol-phosphate aminotransferase: hisC.
* L-Arogenate => L-Tyrosine. L-Arogenate + NAD+ <=> L-Tyrosine + CO2 + NADH + H+ (R00732, EC 1.3.1.43). Catalysed by cyclohexadieny/prephenate dehydrogenase: BSPT2_I1789.
* L-Arogenate => L-Phenylalanine. L-Arogenate <=> L-Phenylalanine + H2O + CO2 (R00691, EC 4.2.1.51). Catalysed by prephenate dehydratase: BSPT2_I0032.
* D-Ribose 5-phosphate => 5-Phospho-alpha-D-ribose 1-diphosphate. ATP + D-Ribose 5-phosphate <=> AMP + 5-Phospho-alpha-D-ribose 1-diphosphate (R01049, EC 2.7.6.1). Catalysed by ribose-phosphate pyrophosphokinase: BSPT2_I1549.
* Pyruvate => Oxaloacetate. ATP + Pyruvate + HCO3- <=> ADP + Orthophosphate + Oxaloacetate (R00344, EC 6.4.1.1). Catalysed by pyruvate carboxylase: pyc (BSPT2_II1215).
* 3-Methyl-2-oxobutanoic acid => alpha-Isopropylmalate. alpha-Isopropylmalate + CoA <=> Acetyl-CoA + 3-Methyl-2-oxobutanoic acid + H2O (R01213, EC 2.3.3.13). Catalysed by 2-isopropylmalate synthase: BSPT2_I1028, leuA (BSPT2_I1584).
* alpha-Isopropylmalate => (2R,3S)-3-Isopropylmalate. (2R,3S)-3-Isopropylmalate <=> alpha-Isopropylmalate (R10170, EC 4.2.1.33). Catalysed by 3-isopropylmalate/(R)-2-methylmalate dehydratase large subunit: leuC; 3-isopropylmalate/(R)-2-methylmalate dehydratase small subunit: BSPT2_II0824.
* (2R,3S)-3-Isopropylmalate => 4-Methyl-2-oxopentanoate. (2R,3S)-3-Isopropylmalate + NAD+ <=> 4-Methyl-2-oxopentanoate + CO2 + NADH + H+ (R10052, EC 1.1.1.85). Catalysed by 3-isopropylmalate dehydrogenase: leuB.
* L-Aspartate <=> Oxaloacetate. L-Aspartate + 2-Oxoglutarate <=> Oxaloacetate + L-Glutamate (R00355, EC 2.6.1.1). Catalysed by aspartate aminotransferase: BSPT2_I1511.
* L-Glutamate => L-Glutamine. ATP + L-Glutamate + Ammonia <=> ADP + Orthophosphate + L-Glutamine (R00253, EC 6.3.1.2). Catalysed by glutamine synthetase: glnA (BSPT2_I0697), BSPT2_II0673, BSPT2_II0706.
* L-Glutamine => L-Glutamate. 2 L-Glutamate + NADP+ <=> L-Glutamine + 2-Oxoglutarate + NADPH + H+ (R00114, EC 1.4.1.13). Catalysed by glutamate synthase (NADPH) large chain: BSPT2_II0021; glutamate synthase (NADPH) small chain: BSPT2_II0022.
* L-Threonine <=> Glycine. L-Threonine <=> Glycine + Acetaldehyde (R00751, EC 4.1.2.48). Catalysed by threonine aldolase: BSPT2_II0020.
* Glycine <=> L-Serine. 5,10-Methylenetetrahydrofolate + Glycine + H2O <=> Tetrahydrofolate + L-Serine (R00945, EC 2.1.2.1). Catalysed by glycine hydroxymethyltransferase: glyA (BSPT2_I0942).
* L-Serine => Pyruvate. L-Serine <=> Pyruvate + Ammonia (R00220, EC 4.3.1.17, 4.3.1.19). Catalysed by L-serine dehydratase: BSPT2_I0524; threonine dehydratase: BSPT2_I0649.
* L-Ornithine => L-Proline. L-Ornithine <=> L-Proline + Ammonia (R00671, EC 4.3.1.12). Catalysed by ornithine cyclodeaminase: BSPT2_II0842.
* (S)-1-Pyrroline-5-carboxylate => L-Proline. L-Proline + NAD+ <=> (S)-1-Pyrroline-5-carboxylate + NADH + H+ (R01248, EC 1.5.1.2). Catalysed by pyrroline-5-carboxylate reductase: BSPT2_II0722.
* O-Phospho-L-serine => L-Cysteine. O-Phospho-L-serine + Hydrogen sulfide <=> L-Cysteine + Orthophosphate (R07274, EC 2.5.1.47). Catalysed by cysteine synthase: BSPT2_I0647, BSPT2_I1768.
* L-Histidinol => L-Histidine. L-Histidinol + 2 NAD+ + H2O <=> L-Histidine + 2 NADH + 2 H+ (R01158, EC 1.1.1.23). Catalysed by histidinol dehydrogenase: hisD.
* L-Leucine <=> 4-Methyl-2-oxopentanoate. L-Leucine + 2-Oxoglutarate <=> 4-Methyl-2-oxopentanoate + L-Glutamate (R01090, EC 2.6.1.42). Catalysed by branched-chain amino acid aminotransferase: BSPT2_II0610.

The pathway described above: Biosynthesis of amino acids - Brucella suis bv. 2 PT09172
KEGG pathway bsuv01230
Class: Pathway map

## Modules complete in this genome
* Valine/isoleucine biosynthesis, pyruvate => valine / 2-oxobutanoate => isoleucine (M00019)
* Serine biosynthesis, glycerate-3P => serine (M00020)
* Cysteine biosynthesis, serine => cysteine (M00021)
* Shikimate pathway, phosphoenolpyruvate + erythrose-4P => chorismate (M00022)
* Tryptophan biosynthesis, chorismate => tryptophan (M00023)
* Histidine biosynthesis, PRPP => histidine (M00026)
* Ornithine biosynthesis, glutamate => ornithine (M00028)
* Citrate cycle, first carbon oxidation, oxaloacetate => 2-oxoglutarate (M00010)
* Glycolysis, core module involving three-carbon compounds (M00002)
* PRPP biosynthesis, ribose-5P => PRPP (M00005)
* Pentose phosphate pathway, non-oxidative phase, fructose-6P => ribose-5P (M00007)
* Proline biosynthesis, glutamate => proline (M00015)
* Lysine biosynthesis, succinyl-DAP pathway, aspartate => lysine (M00016)
* Threonine biosynthesis, aspartate => homoserine => threonine (M00018)
* Isoleucine biosynthesis, threonine => 2-oxobutanoate => isoleucine (M00570)
* Leucine biosynthesis, 2-oxoisovalerate => 2-oxoisocaproate (M00432)
* Arginine biosynthesis, ornithine => arginine (M00844)
